bin_38 (msysbio/microbetag): Alanine and Aspartate Metabolism
Organism: an organism or community that the file does not name
8 reactions and 12 genes.
The model file names no subsystems; reactions are grouped by the subsystem or pathway that their identifiers have in BiGG, VMH, KEGG or MetaCyc, so a group may be only a fragment of its pathway.

1. Alanine racemase (ALAR), EC 5.1.1.1
   L-Alanine ⇌ D-Alanine  (cytosol)
   Genes: scnpilot_p_inoc_scaffold_160_69023_70099__ or scnpilot_p_inoc_scaffold_650_47787_49028__

2. D-Amino acid dehydrogenase (DAAD), EC 1.4.99.1
   D-Alanine + FAD + H2O → FADH2 + Ammonium + Pyruvate  (cytosol)
   Genes: scnpilot_p_inoc_scaffold_160_70099_71367__ or scnpilot_p_inoc_scaffold_650_49996_51240__

3. L-alanine transaminase (ALATA_L), EC 2.6.1.2
   2-Oxoglutarate + L-Alanine ⇌ L-Glutamate + Pyruvate  (cytosol)
   Genes: scnpilot_p_inoc_scaffold_227_79431_80633__ or scnpilot_p_inoc_scaffold_650_37967_39238__

4. Aspartate transaminase (ASPTA), EC 2.6.1.1
   2-Oxoglutarate + L-Aspartate ⇌ L-Glutamate + Oxaloacetate  (cytosol)
   Genes: scnpilot_p_inoc_scaffold_24_46346_47494__ or scnpilot_p_inoc_scaffold_650_37967_39238__ or scnpilot_p_inoc_scaffold_84_275098_276360__

5. L-asparaginase (ASNN), EC 3.5.1.1, 3.5.1.38, 3.5.5.4
   L-Asparagine + H2O → L-Aspartate + Ammonium  (cytosol)
   Genes: scnpilot_p_inoc_scaffold_489_72381_73400__

6. Asparagine synthase (glutamine-hydrolysing) (ASNS1), EC 6.3.5.4
   L-Aspartate + ATP + L-Glutamine + H2O → AMP + L-Asparagine + L-Glutamate + H+ + Diphosphate  (cytosol)
   Genes: scnpilot_p_inoc_scaffold_211_165211_167115__ or scnpilot_p_inoc_scaffold_261_140169_141854__

7. Asparagine synthetase (ASNS2), EC 6.3.1.1, 6.3.5.4
   L-Aspartate + ATP + Ammonium → AMP + L-Asparagine + H+ + Diphosphate  (cytosol)
   Genes: scnpilot_p_inoc_scaffold_261_140169_141854__

8. L-aspartate oxidase (ASPO1), EC 1.4.3.16, 1.4.3.2
   L-Aspartate + H2O + O2 → Hydrogen peroxide + Ammonium + Oxaloacetate  (cytosol)
   Genes: scnpilot_p_inoc_scaffold_227_72186_73493__

Genes: scnpilot_p_inoc_scaffold_160_69023_70099__, scnpilot_p_inoc_scaffold_650_47787_49028__, scnpilot_p_inoc_scaffold_227_79431_80633__, scnpilot_p_inoc_scaffold_650_37967_39238__, scnpilot_p_inoc_scaffold_489_72381_73400__, scnpilot_p_inoc_scaffold_211_165211_167115__, scnpilot_p_inoc_scaffold_261_140169_141854__, scnpilot_p_inoc_scaffold_227_72186_73493__, scnpilot_p_inoc_scaffold_24_46346_47494__, scnpilot_p_inoc_scaffold_84_275098_276360__, scnpilot_p_inoc_scaffold_160_70099_71367__, scnpilot_p_inoc_scaffold_650_49996_51240__